A KEGG organism pathway
Organism: Bordetella sp. J329 (Prokaryotes > Bacteria > Betaproteobacteria > Bordetella)
Projected from a reference pathway through KEGG orthologs, so not all of it need apply to this organism.

Reaction sequence 1 (genes listed for only part of it)
(1) Catechol => 2-Hydroxymuconate semialdehyde. Catechol + Oxygen <=> 2-Hydroxymuconate semialdehyde (R00816, EC 1.13.11.2). Catalysed by catechol 2,3-dioxygenase: CBF45_04530.
(2) 2-Hydroxymuconate semialdehyde => 2-Hydroxymuconate. 2-Hydroxymuconate semialdehyde + NAD+ + H2O <=> 2-Hydroxymuconate + NADH + H+ (R02762, EC 1.2.1.85). Catalysed by aminomuconate-semialdehyde/2-hydroxymuconate-6-semialdehyde dehydrogenase: CBF45_01495, CBF45_04520, CBF45_17005.
(3) 2-Hydroxymuconate <=> gamma-Oxalocrotonate (R03966, EC 5.3.2.6). Catalysed by 4-oxalocrotonate tautomerase: CBF45_01480, CBF45_04490, CBF45_06945.
(4) gamma-Oxalocrotonate => 2-Hydroxy-2,4-pentadienoate. gamma-Oxalocrotonate <=> 2-Hydroxy-2,4-pentadienoate + CO2 (R02602, EC 4.1.1.77). Catalysed by 2-oxo-3-hexenedioate decarboxylase: CBF45_01485, CBF45_04495, CBF45_06950, CBF45_16995.
* Alternative to steps 2-4: 2-Hydroxymuconate semialdehyde => 2-Hydroxy-2,4-pentadienoate. 2-Hydroxy-2,4-pentadienoate + Formate <=> 2-Hydroxymuconate semialdehyde + H2O (R02604, EC 3.7.1.9). Catalysed by 2-hydroxymuconate-semialdehyde hydrolase: CBF45_04515.
(5) 2-Hydroxy-2,4-pentadienoate => 4-Hydroxy-2-oxopentanoate. 2-Hydroxy-2,4-pentadienoate + H2O <=> 4-Hydroxy-2-oxopentanoate (R02601, EC 4.2.1.80). Catalysed by 2-keto-4-pentenoate hydratase: CBF45_02875, CBF45_17000; 2-oxopent-4-enoate/cis-2-oxohex-4-enoate hydratase: CBF45_01490, CBF45_04500, CBF45_06955.
(6) 4-Hydroxy-2-oxopentanoate => Pyruvate + Acetaldehyde. Acetaldehyde + Pyruvate <=> 4-Hydroxy-2-oxopentanoate (R00750, EC 4.1.3.39). Catalysed by 4-hydroxy 2-oxovalerate aldolase: CBF45_02945.
(7) Acetaldehyde <=> Acetyl-CoA. Acetaldehyde + CoA + NAD+ <=> Acetyl-CoA + NADH + H+ (R00228, EC 1.2.1.10). Catalysed by acetaldehyde dehydrogenase: CBF45_02950.
(8) New starting compound: 4-Methylcatechol => 2-Hydroxy-5-methyl-cis,cis-muconic semialdehyde. 4-Methylcatechol + Oxygen <=> 2-Hydroxy-5-methyl-cis,cis-muconic semialdehyde (R05295, EC 1.13.11.2). Catalysed by catechol 2,3-dioxygenase: CBF45_04530.
(9) 2-Hydroxy-5-methyl-cis,cis-muconic semialdehyde => 2-Hydroxy-5-methyl-cis,cis-muconate. 2-Hydroxy-5-methyl-cis,cis-muconic semialdehyde + NAD+ + H2O <=> 2-Hydroxy-5-methyl-cis,cis-muconate + NADH + H+ (R05353, EC 1.2.1.85). Catalysed by aminomuconate-semialdehyde/2-hydroxymuconate-6-semialdehyde dehydrogenase: CBF45_01495, CBF45_04520, CBF45_17005.
(10) 2-Hydroxy-5-methyl-cis,cis-muconate <=> 2-Oxo-5-methyl-cis-muconate (R05389, EC 5.3.2.6). Catalysed by 4-oxalocrotonate tautomerase: CBF45_01480, CBF45_04490, CBF45_06945.
(11) 2-Oxo-5-methyl-cis-muconate => 2-Hydroxy-cis-hex-2,4-dienoate. 2-Oxo-5-methyl-cis-muconate <=> 2-Hydroxy-cis-hex-2,4-dienoate + CO2 (R05374, EC 4.1.1.77). Catalysed by 2-oxo-3-hexenedioate decarboxylase: CBF45_01485, CBF45_04495, CBF45_06950, CBF45_16995.
* Alternative to steps 9-11: 2-Hydroxy-5-methyl-cis,cis-muconic semialdehyde => 2-Hydroxy-cis-hex-2,4-dienoate. 2-Hydroxy-5-methyl-cis,cis-muconic semialdehyde + H2O <=> Formate + 2-Hydroxy-cis-hex-2,4-dienoate (R05865, EC 3.7.1.9). Catalysed by 2-hydroxymuconate-semialdehyde hydrolase: CBF45_04515.
(12) 2-Hydroxy-cis-hex-2,4-dienoate => 4-Hydroxy-2-oxohexanoic acid. 2-Hydroxy-cis-hex-2,4-dienoate + H2O <=> 4-Hydroxy-2-oxohexanoic acid (R05864, EC 4.2.1.132). Catalysed by 2-oxopent-4-enoate/cis-2-oxohex-4-enoate hydratase: CBF45_01490, CBF45_04500, CBF45_06955.
(13) 4-Hydroxy-2-oxohexanoic acid => Pyruvate + Propanal. Reaction R05298. No gene is listed for this step.
(14) Propanal <=> Propanoyl-CoA. Reaction R09097. No gene is listed for this step.

Further reactions
* p-Tolualdehyde => Toluate. p-Tolualdehyde + NADP+ + H2O <=> Toluate + NADPH + H+ (R05289, EC 1.2.1.28). Catalysed by benzaldehyde dehydrogenase (NAD): CBF45_13895.
* 2-Methylbenzaldehyde => o-Toluate. 2-Methylbenzaldehyde + NADP+ + H2O <=> o-Toluate + NADPH + H+ (R05663, EC 1.2.1.28). Catalysed by benzaldehyde dehydrogenase (NAD): CBF45_13895.
* 3-Methylbenzaldehyde => m-Methylbenzoate. 3-Methylbenzaldehyde + NADP+ + H2O <=> m-Methylbenzoate + NADPH + H+ (R05664, EC 1.2.1.28). Catalysed by benzaldehyde dehydrogenase (NAD): CBF45_13895.
* 2,3-Dihydroxy-p-cumate => 2-Hydroxy-3-carboxy-6-oxo-7-methylocta-2,4-dienoate. 2,3-Dihydroxy-p-cumate + Oxygen <=> 2-Hydroxy-3-carboxy-6-oxo-7-methylocta-2,4-dienoate (R05248, EC 1.13.11.-). Catalysed by 2,3-dihydroxy-p-cumate/2,3-dihydroxybenzoate 3,4-dioxygenase: CBF45_01505.
* 2-Hydroxy-3-carboxy-6-oxo-7-methylocta-2,4-dienoate => 2-Hydroxy-6-oxo-7-methylocta-2,4-dienoate. 2-Hydroxy-3-carboxy-6-oxo-7-methylocta-2,4-dienoate <=> 2-Hydroxy-6-oxo-7-methylocta-2,4-dienoate + CO2 (R05377, EC 4.1.1.-). Catalysed by HCOMODA/2-hydroxy-3-carboxy-muconic semialdehyde decarboxylase: CBF45_01500.
* 2,3-Dihydroxytoluene => 2-Hydroxy-6-keto-2,4-heptadienoate. 2,3-Dihydroxytoluene + Oxygen <=> 2-Hydroxy-6-keto-2,4-heptadienoate (R04089, EC 1.13.11.2). Catalysed by catechol 2,3-dioxygenase: CBF45_04530.

This pathway is Xylene degradation - Bordetella sp. J329.
KEGG pathway boj00622
Class: Metabolism > Xenobiotics biodegradation and metabolism

Modules complete in this genome
* Catechol meta-cleavage, catechol => acetyl-CoA / 4-methylcatechol => propanoyl-CoA (M00569)
